One subsystem of EMBL GEMs Collinsella stercoris DSM 13279, a genome-scale metabolic model of Collinsella stercoris DSM 13279: 16 reactions and 13 genes.
The model file names no subsystems; reactions are grouped by the subsystem or pathway that their identifiers have in BiGG, VMH, KEGG or MetaCyc, so a group may be only a fragment of its pathway.

- N2-Acetyl-L-ornithine + 2-Oxoglutarate <-> N-Acetyl-L-glutamate 5-semialdehyde + L-Glutamate in the cytosol. Acetylornithine transaminase (EC 2.6.1.11), encoded by NQ498_RS01205.
- N-Acetyl-L-glutamate 5-semialdehyde + NADP+ + Phosphate <-> N-Acetyl-L-glutamyl 5-phosphate + H+ + NADPH in the cytosol. N-acetyl-g-glutamyl-phosphate reductase (EC 1.2.1.38), encoded by argC.
- N-Acetyl-L-glutamate 5-semialdehyde + H2O -> Acetate + L-Glutamate 5-semialdehyde in the cytosol. N-acetylornithine deacetylase, no gene assigned.
- L-Glutamate 5-semialdehyde -> 1-Pyrroline-5-carboxylate + H+ + H2O in the cytosol. L-glutamate 5-semialdehyde dehydratase (spontaneous), spontaneous (no gene).
- 1-Pyrroline-5-carboxylate + 2 H+ + NADPH -> NADP+ + L-Proline in the cytosol. Pyrroline-5-carboxylate reductase (EC 1.5.1.2), encoded by proC.
- 1-Pyrroline-5-carboxylate + 2 H+ + NADH -> NAD+ + L-Proline in the cytosol. Pyrroline-5-carboxylate reductase(nadh) (EC 1.5.99.8), encoded by proC.
- Acetyl-CoA + L-Glutamate -> N-Acetyl-L-glutamate + CoA + H+ in the cytosol. N-acetylglutamate synthase (EC 2.3.1.1), encoded by argJ.
- N-Acetyl-L-glutamate + ATP -> N-Acetyl-L-glutamyl 5-phosphate + ADP in the cytosol. Acetylglutamate kinase (EC 2.7.2.8), encoded by argB.
- ATP + L-Glutamate -> ADP + L-Glutamate 5-phosphate in the cytosol. Glutamate 5-kinase (EC 2.7.2.11), encoded by proB.
- L-Glutamate 5-phosphate + H+ + NADPH -> L-Glutamate 5-semialdehyde + NADP+ + Phosphate in the cytosol. Glutamate-5-semialdehyde dehydrogenase (EC 1.2.1.41), encoded by NQ498_RS08135.
- L-Glutamate 5-phosphate + H+ + NADH -> L-Glutamate 5-semialdehyde + NAD+ + Phosphate in the cytosol. Glutamate 5 semialdehyde dehydrogenase (EC 1.2.1.41), encoded by NQ498_RS08135.
- 2 ATP + L-Glutamine + H2O + Bicarbonate -> 2 ADP + Carbamoyl phosphate + L-Glutamate + 2 H+ + Phosphate in the cytosol. Carbamoyl-phosphate synthase (glutamine-hydrolysing) (EC 6.3.5.5), encoded by carB or (carB and WP_040361697.1) or (NQ498_RS00660 and WP_040361697.1).
- Carbamoyl phosphate + Ornithine <-> L-Citrulline + H+ + Phosphate in the cytosol. Ornithine carbamoyltransferase (EC 2.1.3.3), encoded by argF.
- L-Aspartate + ATP + L-Citrulline -> AMP + N(omega)-(L-Arginino)succinate + H+ + Diphosphate in the cytosol. Argininosuccinate synthase (EC 6.3.4.5), encoded by NQ498_RS07250.
- N(omega)-(L-Arginino)succinate <-> L-Arginine + Fumarate in the cytosol. Argininosuccinate lyase (EC 4.3.2.1), encoded by WP_006720408.1.
- 2-Oxoglutarate + Ornithine -> L-Glutamate + L-Glutamate 5-semialdehyde in the cytosol. Ornithine transaminase (EC 2.6.1.13), encoded by NQ498_RS01205.

Genes: argB, argJ, NQ498_RS01205, argC, WP_006720408.1, NQ498_RS07250, carB, WP_040361697.1, NQ498_RS00660, NQ498_RS08135, proB, argF, proC

Subsystem: Arginine and proline metabolism